One subsystem of AGORA2 Escherichia coli EC4422, a genome-scale metabolic model of Escherichia coli EC4422, version 2.01: 1140 reactions (part 3 of 5).

449. Dihydroxyvoriconazole diffusion extracellular to periplasm
   Dihydroxyvoriconazole [extracellular space] <-> Dihydroxyvoriconazole [periplasm]

450. 2-deoxy-D-ribose diffusion extracellular to periplasm
   2-deoxy-D-ribose [extracellular space] <-> 2-deoxy-D-ribose [periplasm]

451. Deoxyribose transport via ABC system, periplasmatic
   ATP [cytosol] + 2-deoxy-D-ribose [periplasm] + Water [cytosol] -> ADP [cytosol] + 2-deoxy-D-ribose [cytosol] + proton [cytosol] + hydrogenphosphate [cytosol]

452. Deoxyuridine diffusion extracellular to periplasm
   Deoxyuridine [extracellular space] <-> Deoxyuridine [periplasm]

453. deoxyuridine transport in via proton symport, periplasmatic
   Deoxyuridine [periplasm] + proton [periplasm] -> Deoxyuridine [cytosol] + proton [cytosol]

454. Dextrorphan O-Glucuronide diffusion extracellular to periplasm
   Dextrorphan O-Glucuronide [extracellular space] <-> Dextrorphan O-Glucuronide [periplasm]

455. Glucuronate transport in via proton symport Dextrorphan O-Glucuronide, periplasmatic
   Dextrorphan O-Glucuronide [periplasm] + proton [periplasm] -> Dextrorphan O-Glucuronide [cytosol] + proton [cytosol]

456. beta-glucuronidase reaction product export Dextrorphan, periplasmatic
   Dextrorphan [cytosol] -> Dextrorphan [periplasm]

457. Dextrorphan diffusion extracellular to periplasm
   Dextrorphan [extracellular space] <-> Dextrorphan [periplasm]

458. Efavirenz Glucuronide diffusion extracellular to periplasm
   Efavirenz Glucuronide [extracellular space] <-> Efavirenz Glucuronide [periplasm]

459. Glucuronate transport in via proton symport Efavirenz Glucuronide, periplasmatic
   Efavirenz Glucuronide [periplasm] + proton [periplasm] -> Efavirenz Glucuronide [cytosol] + proton [cytosol]

460. beta-glucuronidase reaction product export Efavirenz, periplasmatic
   Efavirenz [cytosol] -> Efavirenz [periplasm]

461. Efavirenz diffusion extracellular to periplasm
   Efavirenz [extracellular space] <-> Efavirenz [periplasm]

462. Eltrombopag Glucuronide (M2) diffusion extracellular to periplasm
   Eltrombopag Glucuronide (M2) [extracellular space] <-> Eltrombopag Glucuronide (M2) [periplasm]

463. Glucuronate transport in via proton symport Eltrombopag Glucuronide (M2), periplasmatic
   Eltrombopag Glucuronide (M2) [periplasm] + proton [periplasm] -> Eltrombopag Glucuronide (M2) [cytosol] + proton [cytosol]

464. Eltrombopag M3 (Glucuronide Conjugate) diffusion extracellular to periplasm
   Eltrombopag M3 (Glucuronide Conjugate) [extracellular space] <-> Eltrombopag M3 (Glucuronide Conjugate) [periplasm]

465. Glucuronate transport in via proton symport Eltrombopag M3 (Glucuronide Conjugate), periplasmatic
   Eltrombopag M3 (Glucuronide Conjugate) [periplasm] + proton [periplasm] -> Eltrombopag M3 (Glucuronide Conjugate) [cytosol] + proton [cytosol]

466. Eltrombopag M4 (Glucuronide Conjugate) diffusion extracellular to periplasm
   Eltrombopag M4 (Glucuronide Conjugate) [extracellular space] <-> Eltrombopag M4 (Glucuronide Conjugate) [periplasm]

467. Glucuronate transport in via proton symport Eltrombopag M4 (Glucuronide Conjugate), periplasmatic
   Eltrombopag M4 (Glucuronide Conjugate) [periplasm] + proton [periplasm] -> Eltrombopag M4 (Glucuronide Conjugate) [cytosol] + proton [cytosol]

468. beta-glucuronidase reaction product export Eltrombopag, periplasmatic
   Eltrombopag [cytosol] -> Eltrombopag [periplasm]

469. Eltrombopag diffusion extracellular to periplasm
   Eltrombopag [extracellular space] <-> Eltrombopag [periplasm]

470. 17beta-estradiol 3-glucosiduronic acid diffusion extracellular to periplasm
   17beta-estradiol 3-glucosiduronic acid [extracellular space] <-> 17beta-estradiol 3-glucosiduronic acid [periplasm]

471. Glucuronate transport in via proton symport estradiol-17-glucuronide, periplasmatic
   17beta-estradiol 3-glucosiduronic acid [periplasm] + proton [periplasm] -> 17beta-estradiol 3-glucosiduronic acid [cytosol] + proton [cytosol]

472. beta-glucuronidase reaction product export estradiol, periplasmatic
   Estradiol c [cytosol] -> Estradiol c [periplasm]

473. estradiol diffusion extracellular to periplasm
   Estradiol c [extracellular space] <-> Estradiol c [periplasm]

474. 16-Glucuronide-estriol diffusion extracellular to periplasm
   16-Glucuronide-estriol [extracellular space] <-> 16-Glucuronide-estriol [periplasm]

475. Glucuronate transport in via proton symport estriol-16-glucuronide, periplasmatic
   16-Glucuronide-estriol [periplasm] + proton [periplasm] -> 16-Glucuronide-estriol [cytosol] + proton [cytosol]

476. beta-glucuronidase reaction product export estriol, periplasmatic
   Estriol c [cytosol] -> Estriol c [periplasm]

477. estriol diffusion extracellular to periplasm
   Estriol c [extracellular space] <-> Estriol c [periplasm]

478. estrone 3-glucosiduronic acid diffusion extracellular to periplasm
   estrone 3-glucosiduronic acid [extracellular space] <-> estrone 3-glucosiduronic acid [periplasm]

479. Glucuronate transport in via proton symport Estrone-3-glucuronide, periplasmatic
   estrone 3-glucosiduronic acid [periplasm] + proton [periplasm] -> estrone 3-glucosiduronic acid [cytosol] + proton [cytosol]

480. estrone diffusion extracellular to periplasm
   Estrone cytosol [extracellular space] <-> Estrone cytosol [periplasm]

481. beta-glucuronidase reaction product export estrone, periplasmatic
   Estrone cytosol [cytosol] -> Estrone cytosol [periplasm]

482. etha[c] diffusion extracellular to periplasm
   Ethanolamine [extracellular space] <-> Ethanolamine [periplasm]

483. Ethanolamine transport in via proton symport, periplasmatic
   Ethanolamine [periplasm] + proton [periplasm] -> Ethanolamine [cytosol] + proton [cytosol]

484. ethanesulfonate diffusion extracellular to periplasm
   ethanesulfonate [extracellular space] <-> ethanesulfonate [periplasm]

485. ethanesulfonate transport via ABC system, periplasmatic
   ATP [cytosol] + ethanesulfonate [periplasm] + Water [cytosol] -> ADP [cytosol] + ethanesulfonate [cytosol] + proton [cytosol] + hydrogenphosphate [cytosol]

486. ethanol diffusion extracellular to periplasm
   Ethanol [extracellular space] <-> Ethanol [periplasm]

487. ethanol reversible transport via proton symport, periplasmatic
   Ethanol [periplasm] + proton [periplasm] <-> Ethanol [cytosol] + proton [cytosol]

488. Ezetimibe Glucuronide diffusion extracellular to periplasm
   Ezetimibe Glucuronide [extracellular space] <-> Ezetimibe Glucuronide [periplasm]

489. Glucuronate transport in via proton symport Ezetimibe Glucuronide, periplasmatic
   Ezetimibe Glucuronide [periplasm] + proton [periplasm] -> Ezetimibe Glucuronide [cytosol] + proton [cytosol]

490. beta-glucuronidase reaction product export Ezetimibe, periplasmatic
   Ezetimibe [cytosol] -> Ezetimibe [periplasm]

491. Ezetimibe diffusion extracellular to periplasm
   Ezetimibe [extracellular space] <-> Ezetimibe [periplasm]

492. formaldehyde diffusion extracellular to periplasm
   formaldehyde [extracellular space] <-> formaldehyde [periplasm]

493. Free Diffusion, periplasmatic
   formaldehyde [periplasm] <-> formaldehyde [cytosol]

494. 5-Fluorocytosine diffusion extracellular to periplasm
   5-Fluorocytosine [extracellular space] <-> 5-Fluorocytosine [periplasm]

495. 5-fluorocytosine transport via Faciliated Diffusion, periplasmatic
   5-Fluorocytosine [periplasm] <-> 5-Fluorocytosine [cytosol]

496. Fe2+ diffusion extracellular to periplasm
   Fe2+ [extracellular space] <-> Fe2+ [periplasm]

497. iron (II) transport via ABC system, periplasmatic
   ATP [cytosol] + Fe2+ [periplasm] + Water [cytosol] -> ADP [cytosol] + Fe2+ [cytosol] + proton [cytosol] + hydrogenphosphate [cytosol]

498. Fe3+ diffusion extracellular to periplasm
   Fe3+ [extracellular space] <-> Fe3+ [periplasm]

499. iron (III) transport via ABC system, periplasmatic, EC 3.6.3.30
   ATP [cytosol] + Fe3+ [periplasm] + Water [cytosol] -> ADP [cytosol] + Fe3+ [cytosol] + proton [cytosol] + hydrogenphosphate [cytosol]

500. iron III transport, periplasmatic
   Fe3+ [periplasm] -> Fe3+ [cytosol]

501. Ferrichrome diffusion extracellular to periplasm
   Ferrichrome [extracellular space] <-> Ferrichrome [periplasm]

502. Ferrichrome transport via ABC module, periplasmatic, EC 3.6.3.34
   ATP [cytosol] + Ferrichrome [periplasm] + Water [cytosol] -> ADP [cytosol] + Ferrichrome [cytosol] + proton [cytosol] + hydrogenphosphate [cytosol]

503. Folate secretion, periplasmatic
   Folate [cytosol] -> Folate [periplasm]

504. Folate diffusion extracellular to periplasm
   Folate [extracellular space] <-> Folate [periplasm]

505. Formate diffusion extracellular to periplasm
   Formate [extracellular space] <-> Formate [periplasm]

506. formate transport in via proton symport, periplasmatic
   Formate [periplasm] + proton [periplasm] <-> Formate [cytosol] + proton [cytosol]

507. D-Fructuronate diffusion extracellular to periplasm
   D-Fructuronate [extracellular space] <-> D-Fructuronate [periplasm]

508. D-fructuronate transport via proton symport, reversible, periplasmatic
   D-Fructuronate [periplasm] + proton [periplasm] <-> D-Fructuronate [cytosol] + proton [cytosol]

509. D-Fructose diffusion extracellular to periplasm
   D-Fructose [extracellular space] <-> D-Fructose [periplasm]

510. D-fructose transport via PEP:Pyr PTS, periplasmatic
   D-Fructose [periplasm] + Phosphoenolpyruvate [cytosol] -> D-Fructose 1-phosphate [cytosol] + Pyruvate [cytosol]

511. L-Fucose 1-phosphate diffusion extracellular to periplasm
   L-Fucose 1-phosphate [extracellular space] <-> L-Fucose 1-phosphate [periplasm]

512. Fucose 1-phosphate transport via phosphate antiport, periplasmatic
   L-Fucose 1-phosphate [periplasm] + 2 hydrogenphosphate [cytosol] <-> L-Fucose 1-phosphate [cytosol] + 2 hydrogenphosphate [periplasm]

513. Fumarate diffusion extracellular to periplasm
   Fumarate [extracellular space] <-> Fumarate [periplasm]

514. Fumarate transport via proton symport (2 H), periplasmatic
   Fumarate [periplasm] + 2 proton [periplasm] -> Fumarate [cytosol] + 2 proton [cytosol]

515. Fumarate transport via diffusion, periplasmatic
   Fumarate [cytosol] <-> Fumarate [periplasm]

516. fumarate irreversible transport via symport, periplasmatic
   Fumarate [periplasm] + proton [periplasm] -> Fumarate [cytosol] + proton [cytosol]

517. fluvstatin-glucuronide diffusion extracellular to periplasm
   fluvstatin-glucuronide [extracellular space] <-> fluvstatin-glucuronide [periplasm]

518. Glucuronate transport in via proton symport fluvstatin-glucuronide, periplasmatic
   fluvstatin-glucuronide [periplasm] + proton [periplasm] -> fluvstatin-glucuronide [cytosol] + proton [cytosol]

519. des-isopropyl-dihydro-fluvastatin-tetranor-glucuronide diffusion extracellular to periplasm
   des-isopropyl-dihydro-fluvastatin-tetranor-glucuronide [extracellular space] <-> des-isopropyl-dihydro-fluvastatin-tetranor-glucuronide [periplasm]

520. Glucuronate transport in via proton symport des-isopropyl-dihydro-fluvastatin-tetranor-glucuronide, periplasmatic
   des-isopropyl-dihydro-fluvastatin-tetranor-glucuronide [periplasm] + proton [periplasm] -> des-isopropyl-dihydro-fluvastatin-tetranor-glucuronide [cytosol] + proton [cytosol]

521. beta-glucuronidase reaction product export des-isopropyl-dihydro-fluvastatin-tetranor, periplasmatic
   des-isopropyl-dihydro-fluvastatin-tetranor [cytosol] -> des-isopropyl-dihydro-fluvastatin-tetranor [periplasm]

522. des-isopropyl-dihydro-fluvastatin-tetranor diffusion extracellular to periplasm
   des-isopropyl-dihydro-fluvastatin-tetranor [extracellular space] <-> des-isopropyl-dihydro-fluvastatin-tetranor [periplasm]

523. beta-glucuronidase reaction product export fluvastatin, periplasmatic
   fluvastatin [cytosol] -> fluvastatin [periplasm]

524. fluvastatin diffusion extracellular to periplasm
   fluvastatin [extracellular space] <-> fluvastatin [periplasm]

525. D-Glucose 6-phosphate diffusion extracellular to periplasm
   D-Glucose 6-phosphate [extracellular space] <-> D-Glucose 6-phosphate [periplasm]

526. Glucose-6-phosphate transport via phosphate antiport, periplasmatic
   D-Glucose 6-phosphate [periplasm] + 2 hydrogenphosphate [cytosol] -> D-Glucose 6-phosphate [cytosol] + 2 hydrogenphosphate [periplasm]

527. D-Galactonate diffusion extracellular to periplasm
   D-Galactonate [extracellular space] <-> D-Galactonate [periplasm]

528. D-galactonate transport via proton symport, reversible, periplasmatic
   D-Galactonate [periplasm] + proton [periplasm] <-> D-Galactonate [cytosol] + proton [cytosol]

529. D-Galactarate diffusion extracellular to periplasm
   D-Galactarate [extracellular space] <-> D-Galactarate [periplasm]

530. galactarate transport in via proton symport, periplasmatic
   D-Galactarate [periplasm] + proton [periplasm] <-> D-Galactarate [cytosol] + proton [cytosol]

531. galactitol diffusion extracellular to periplasm
   galactitol [extracellular space] <-> galactitol [periplasm]

532. Galactitol transport via PEP:Pyr PTS, periplasmatic
   galactitol [periplasm] + Phosphoenolpyruvate [cytosol] -> Galactitol 1-phosphate [cytosol] + Pyruvate [cytosol]

533. galacturonate transport in via proton symport, periplasmatic
   D-Galacturonate [cytosol] + proton [cytosol] <-> D-Galacturonate [periplasm] + proton [periplasm]

534. D-Galacturonate diffusion extracellular to periplasm
   D-Galacturonate [extracellular space] <-> D-Galacturonate [periplasm]

535. D-Galactose diffusion extracellular to periplasm
   D-Galactose [extracellular space] <-> D-Galactose [periplasm]

536. D-galactose transport via ABC system, periplasmatic, EC 3.6.3.17
   ATP [cytosol] + D-Galactose [periplasm] + Water [cytosol] -> ADP [cytosol] + D-Galactose [cytosol] + proton [cytosol] + hydrogenphosphate [cytosol]

537. Galactose Transport (Uniport), periplasmatic
   D-Galactose [periplasm] <-> D-Galactose [cytosol]

538. D-Galactose Transport via Proton Symport, periplasmatic
   D-Galactose [periplasm] + 2 proton [periplasm] -> D-Galactose [cytosol] + 2 proton [cytosol]

539. D-Glucosamine diffusion extracellular to periplasm
   D-Glucosamine [extracellular space] <-> D-Glucosamine [periplasm]

540. D-glucosamine transport via PEP:Pyr PTS, periplasmatic
   D-Glucosamine [periplasm] + Phosphoenolpyruvate [cytosol] -> D-Glucosamine 6-phosphate [cytosol] + Pyruvate [cytosol]

541. gamma-butyrobetaine transport, periplasmatic
   gamma-butyrobetaine [cytosol] -> gamma-butyrobetaine [periplasm]

542. Glycocholate diffusion extracellular to periplasm
   glycocholate [extracellular space] <-> glycocholate [periplasm]

543. glucuronide-conjugate of 3-methoxy-acetaminophen diffusion extracellular to periplasm
   glucuronide-conjugate of 3-methoxy-acetaminophen [extracellular space] <-> glucuronide-conjugate of 3-methoxy-acetaminophen [periplasm]

544. Glucuronate transport in via proton symport glucuronide-conjugate of 3-methoxy-acetaminophen, periplasmatic
   glucuronide-conjugate of 3-methoxy-acetaminophen [periplasm] + proton [periplasm] -> glucuronide-conjugate of 3-methoxy-acetaminophen [cytosol] + proton [cytosol]

545. D-gluconate diffusion extracellular to periplasm
   D-gluconate [extracellular space] <-> D-gluconate [periplasm]

546. D-gluconate transport via proton symport, reversible, periplasmatic
   D-gluconate [periplasm] + proton [periplasm] <-> D-gluconate [cytosol] + proton [cytosol]

547. D-glucarate(2-) diffusion extracellular to periplasm
   D-glucarate(2-) [extracellular space] <-> D-glucarate(2-) [periplasm]

548. glucarate transport in via proton symport, periplasmatic
   D-glucarate(2-) [periplasm] + proton [periplasm] <-> D-glucarate(2-) [cytosol] + proton [cytosol]

549. D-glucuronate diffusion extracellular to periplasm
   D-glucuronate [extracellular space] <-> D-glucuronate [periplasm]

550. glucuronate transport in via proton symport, periplasmatic
   D-glucuronate [periplasm] + proton [periplasm] <-> D-glucuronate [cytosol] + proton [cytosol]

551. D-glucose diffusion extracellular to periplasm
   D-glucose [extracellular space] <-> D-glucose [periplasm]

552. D-glucose transport via ABC system, periplasmatic, EC 3.6.3.17
   ATP [cytosol] + D-glucose [periplasm] + Water [cytosol] -> ADP [cytosol] + D-glucose [cytosol] + proton [cytosol] + hydrogenphosphate [cytosol]

553. D-glucose transport via PEP:Pyr PTS, periplasmatic
   D-glucose [periplasm] + Phosphoenolpyruvate [cytosol] -> D-Glucose 6-phosphate [cytosol] + Pyruvate [cytosol]

554. L-glutamine diffusion extracellular to periplasm
   L-glutamine [extracellular space] <-> L-glutamine [periplasm]

555. L-glutamine transport via ABC system, periplasmatic, EC 3.6.3.21
   ATP [cytosol] + L-glutamine [periplasm] + Water [cytosol] -> ADP [cytosol] + L-glutamine [cytosol] + proton [cytosol] + hydrogenphosphate [cytosol]

556. L-glutamine reversible transport via proton symport, periplasmatic
   L-glutamine [periplasm] + proton [periplasm] <-> L-glutamine [cytosol] + proton [cytosol]

557. Galantamine Glucuronide diffusion extracellular to periplasm
   Galantamine Glucuronide [extracellular space] <-> Galantamine Glucuronide [periplasm]

558. Glucuronate transport in via proton symport Galantamine Glucuronide, periplasmatic
   Galantamine Glucuronide [periplasm] + proton [periplasm] -> Galantamine Glucuronide [cytosol] + proton [cytosol]

559. beta-glucuronidase reaction product export Galantamine, periplasmatic
   Galantamine [cytosol] -> Galantamine [periplasm]

560. Galantamine diffusion extracellular to periplasm
   Galantamine [extracellular space] <-> Galantamine [periplasm]

561. L-glutamate diffusion extracellular to periplasm
   L-glutamate [extracellular space] <-> L-glutamate [periplasm]

562. L-glutamate transport via ABC system, periplasmatic, EC 3.6.3.21
   ATP [cytosol] + L-glutamate [periplasm] + Water [cytosol] -> ADP [cytosol] + L-glutamate [cytosol] + proton [cytosol] + hydrogenphosphate [cytosol]

563. L-glutamate transport in via proton symport, periplasmatic
   L-glutamate [periplasm] + proton [periplasm] -> L-glutamate [cytosol] + proton [cytosol]

564. Major Facilitator (Mfs) Tcdb:2.A.18.6.3, periplasmatic
   L-glutamate [periplasm] + Sodium [periplasm] -> L-glutamate [cytosol] + Sodium [cytosol]

565. Glycyl-L-asparagine diffusion extracellular to periplasm
   Glycyl-L-asparagine [extracellular space] <-> Glycyl-L-asparagine [periplasm]

566. Glycyl-L-asparagine transport via ABC system, periplasmatic
   ATP [cytosol] + Glycyl-L-asparagine [periplasm] + Water [cytosol] -> ADP [cytosol] + Glycyl-L-asparagine [cytosol] + proton [cytosol] + hydrogenphosphate [cytosol]

567. Glycyl-L-aspartate diffusion extracellular to periplasm
   Glycyl-L-aspartate [extracellular space] <-> Glycyl-L-aspartate [periplasm]

568. Glycyl-L-aspartate transport via ABC system, periplasmatic
   ATP [cytosol] + Glycyl-L-aspartate [periplasm] + Water [cytosol] -> ADP [cytosol] + Glycyl-L-aspartate [cytosol] + proton [cytosol] + hydrogenphosphate [cytosol]

569. glycine betaine diffusion extracellular to periplasm
   glycine betaine [extracellular space] <-> glycine betaine [periplasm]

570. Glycine betaine transport via ABC system, periplasmatic
   ATP [cytosol] + glycine betaine [periplasm] + Water [cytosol] -> ADP [cytosol] + glycine betaine [cytosol] + proton [cytosol] + hydrogenphosphate [cytosol]

571. Glycine betaine transport via proton symport, reversible, periplasmatic
   glycine betaine [periplasm] + proton [periplasm] <-> glycine betaine [cytosol] + proton [cytosol]

572. Glycerol 3-phosphate diffusion extracellular to periplasm
   Glycerol 3-phosphate [extracellular space] <-> Glycerol 3-phosphate [periplasm]

573. sn-Glycerol 3-phosphate transport via ABC system, periplasmatic, EC 3.6.3.20
   ATP [cytosol] + Glycerol 3-phosphate [periplasm] + Water [cytosol] -> ADP [cytosol] + Glycerol 3-phosphate [cytosol] + proton [cytosol] + hydrogenphosphate [cytosol]

574. glycerol-3-phosphate transport in via proton symport irreversible, periplasmatic
   Glycerol 3-phosphate [periplasm] + proton [periplasm] -> Glycerol 3-phosphate [cytosol] + proton [cytosol]

575. Gly-Cys diffusion extracellular to periplasm
   Gly-Cys [extracellular space] <-> Gly-Cys [periplasm]

576. Gly-Cys ABC transporter, periplasmatic
   ATP [cytosol] + Gly-Cys [periplasm] + Water [cytosol] -> ADP [cytosol] + Gly-Cys [cytosol] + proton [cytosol] + hydrogenphosphate [cytosol]

577. Glycerol diffusion extracellular to periplasm
   Glycerol [extracellular space] <-> Glycerol [periplasm]

578. Glycerol Transport via Channel, periplasmatic
   Glycerol [cytosol] <-> Glycerol [periplasm]

579. Glycyl-L-glutamine diffusion extracellular to periplasm
   Glycyl-L-glutamine [extracellular space] <-> Glycyl-L-glutamine [periplasm]

580. Glycyl-L-glutamine transport via ABC system, periplasmatic
   ATP [cytosol] + Glycyl-L-glutamine [periplasm] + Water [cytosol] -> ADP [cytosol] + Glycyl-L-glutamine [cytosol] + proton [cytosol] + hydrogenphosphate [cytosol]

581. Glycyl-L-glutamate diffusion extracellular to periplasm
   Glycyl-L-glutamate [extracellular space] <-> Glycyl-L-glutamate [periplasm]

582. Glycyl-L-glutamate transport via ABC system, periplasmatic
   ATP [cytosol] + Glycyl-L-glutamate [periplasm] + Water [cytosol] -> ADP [cytosol] + Glycyl-L-glutamate [cytosol] + proton [cytosol] + hydrogenphosphate [cytosol]

583. Glycylleucine diffusion extracellular to periplasm
   Glycylleucine [extracellular space] <-> Glycylleucine [periplasm]

584. Transport of Glycylleucine by the Apical Pept1 Amino Acid Transporters, periplasmatic
   Glycylleucine [periplasm] + proton [periplasm] -> Glycylleucine [cytosol] + proton [cytosol]

585. Glycyl-L-methionine diffusion extracellular to periplasm
   Glycyl-L-methionine [extracellular space] <-> Glycyl-L-methionine [periplasm]

586. Glycyl-L-methionine transport via ABC system, periplasmatic
   ATP [cytosol] + Glycyl-L-methionine [periplasm] + Water [cytosol] -> ADP [cytosol] + Glycyl-L-methionine [cytosol] + proton [cytosol] + hydrogenphosphate [cytosol]

587. Glycylphenylalanine diffusion extracellular to periplasm
   Glycylphenylalanine [extracellular space] <-> Glycylphenylalanine [periplasm]

588. Glycyl-L-phenylalanine transport via ABC system, periplasmatic
   ATP [cytosol] + Glycylphenylalanine [periplasm] + Water [cytosol] -> ADP [cytosol] + Glycylphenylalanine [cytosol] + proton [cytosol] + hydrogenphosphate [cytosol]

589. Glycylproline diffusion extracellular to periplasm
   Glycylproline [extracellular space] <-> Glycylproline [periplasm]

590. Glycyl-L-proline transport via ABC system, periplasmatic
   ATP [cytosol] + Glycylproline [periplasm] + Water [cytosol] -> ADP [cytosol] + Glycylproline [cytosol] + proton [cytosol] + hydrogenphosphate [cytosol]

591. Glycyl-L-tyrosine diffusion extracellular to periplasm
   Glycyl-L-tyrosine [extracellular space] <-> Glycyl-L-tyrosine [periplasm]

592. Glycyl-L-tyrosine transport via ABC system, periplasmatic
   ATP [cytosol] + Glycyl-L-tyrosine [periplasm] + Water [cytosol] -> ADP [cytosol] + Glycyl-L-tyrosine [cytosol] + proton [cytosol] + hydrogenphosphate [cytosol]

593. Glycine diffusion extracellular to periplasm
   Glycine [extracellular space] <-> Glycine [periplasm]

594. Glycine Reversible Transport via Proton Symport, periplasmatic
   Glycine [periplasm] + proton [periplasm] <-> Glycine [cytosol] + proton [cytosol]

595. Gemfibrozil 1-O-Beta-Glucuronide diffusion extracellular to periplasm
   Gemfibrozil 1-O-Beta-Glucuronide [extracellular space] <-> Gemfibrozil 1-O-Beta-Glucuronide [periplasm]

596. Glucuronate transport in via proton symport Gemfibrozil 1-O-Beta-Glucuronide, periplasmatic
   Gemfibrozil 1-O-Beta-Glucuronide [periplasm] + proton [periplasm] -> Gemfibrozil 1-O-Beta-Glucuronide [cytosol] + proton [cytosol]

597. M3 Glucuronide diffusion extracellular to periplasm
   M3 Glucuronide [extracellular space] <-> M3 Glucuronide [periplasm]

598. Glucuronate transport in via proton symport M3 Glucuronide, periplasmatic
   M3 Glucuronide [periplasm] + proton [periplasm] -> M3 Glucuronide [cytosol] + proton [cytosol]

599. beta-glucuronidase reaction product export Gemfibrozil M3 (Benzoic Acid Metabolite), periplasmatic
   Gemfibrozil M3 (Benzoic Acid Metabolite) [cytosol] -> Gemfibrozil M3 (Benzoic Acid Metabolite) [periplasm]

600. Gemfibrozil M3 (Benzoic Acid Metabolite) diffusion extracellular to periplasm
   Gemfibrozil M3 (Benzoic Acid Metabolite) [extracellular space] <-> Gemfibrozil M3 (Benzoic Acid Metabolite) [periplasm]

601. M2 Glucuronide diffusion extracellular to periplasm
   M2 Glucuronide [extracellular space] <-> M2 Glucuronide [periplasm]

602. Glucuronate transport in via proton symport M2 Glucuronide, periplasmatic
   M2 Glucuronide [periplasm] + proton [periplasm] -> M2 Glucuronide [cytosol] + proton [cytosol]

603. beta-glucuronidase reaction product export Gemfibrozil M2 (Benzyl Alcohol Metabolite), periplasmatic
   Gemfibrozil M2 (Benzyl Alcohol Metabolite) [cytosol] -> Gemfibrozil M2 (Benzyl Alcohol Metabolite) [periplasm]

604. Gemfibrozil M2 (Benzyl Alcohol Metabolite) diffusion extracellular to periplasm
   Gemfibrozil M2 (Benzyl Alcohol Metabolite) [extracellular space] <-> Gemfibrozil M2 (Benzyl Alcohol Metabolite) [periplasm]

605. M1 Glucuronide diffusion extracellular to periplasm
   M1 Glucuronide [extracellular space] <-> M1 Glucuronide [periplasm]

606. Glucuronate transport in via proton symport M1 Glucuronide, periplasmatic
   M1 Glucuronide [periplasm] + proton [periplasm] -> M1 Glucuronide [cytosol] + proton [cytosol]

607. beta-glucuronidase reaction product export Gemfibrozil M1 (4-Ring Hydroxylated Metabolite), periplasmatic
   Gemfibrozil M1 (4-Ring Hydroxylated Metabolite) [cytosol] -> Gemfibrozil M1 (4-Ring Hydroxylated Metabolite) [periplasm]

608. Gemfibrozil M1 (4-Ring Hydroxylated Metabolite) diffusion extracellular to periplasm
   Gemfibrozil M1 (4-Ring Hydroxylated Metabolite) [extracellular space] <-> Gemfibrozil M1 (4-Ring Hydroxylated Metabolite) [periplasm]

609. beta-glucuronidase reaction product export Gemfibrozil, periplasmatic
   Gemfibrozil [cytosol] -> Gemfibrozil [periplasm]

610. Gemfibrozil diffusion extracellular to periplasm
   Gemfibrozil [extracellular space] <-> Gemfibrozil [periplasm]

611. Guanosine diffusion extracellular to periplasm
   Guanosine [extracellular space] <-> Guanosine [periplasm]

612. Guanosine Transport in via Proton Symport Reversible, periplasmatic
   Guanosine [periplasm] + proton [periplasm] <-> Guanosine [cytosol] + proton [cytosol]

613. glucuronide-thiomethyl-acetaminophen conjugate diffusion extracellular to periplasm
   glucuronide-thiomethyl-acetaminophen conjugate [extracellular space] <-> glucuronide-thiomethyl-acetaminophen conjugate [periplasm]

614. Glucuronate transport in via proton symport glucuronide-thiomethyl-acetaminophen conjugate, periplasmatic
   glucuronide-thiomethyl-acetaminophen conjugate [periplasm] + proton [periplasm] -> glucuronide-thiomethyl-acetaminophen conjugate [cytosol] + proton [cytosol]

615. Water diffusion extracellular to periplasm
   Water [extracellular space] <-> Water [periplasm]

616. H2O Transport via Diffusion, periplasmatic
   Water [periplasm] <-> Water [cytosol]

617. hydrogen transport, periplasmatic
   Hydrogen [cytosol] <-> Hydrogen [periplasm]

618. Hydrogen diffusion extracellular to periplasm
   Hydrogen [extracellular space] <-> Hydrogen [periplasm]

619. Hexadecanoate (n-C16:0) diffusion extracellular to periplasm
   Hexadecanoate (n-C16:0) [extracellular space] <-> Hexadecanoate (n-C16:0) [periplasm]

620. Hexadecanoate transport via proton symport, periplasmatic
   proton [periplasm] + Hexadecanoate (n-C16:0) [periplasm] -> proton [cytosol] + Hexadecanoate (n-C16:0) [cytosol]

621. hexanesulfonate diffusion extracellular to periplasm
   hexanesulfonate [extracellular space] <-> hexanesulfonate [periplasm]

622. hexanesulfonate transport via ABC system, periplasmatic
   ATP [cytosol] + Water [cytosol] + hexanesulfonate [periplasm] -> ADP [cytosol] + proton [cytosol] + hexanesulfonate [cytosol] + hydrogenphosphate [cytosol]

623. Mercury (Hg+2) ABC transporter, periplasmatic
   ATP [cytosol] + Water [cytosol] + Hg2+ [cytosol] -> ADP [cytosol] + proton [cytosol] + Hg2+ [periplasm] + hydrogenphosphate [cytosol]

624. Hg2+ diffusion extracellular to periplasm
   Hg2+ [extracellular space] <-> Hg2+ [periplasm]

625. L-histidine diffusion extracellular to periplasm
   L-histidine [extracellular space] <-> L-histidine [periplasm]

626. Transport of L-Histidine by Y+ Transporter, periplasmatic
   L-histidine [cytosol] <-> L-histidine [periplasm]

627. L-histidine transport via ABC system, periplasmatic, EC 3.6.3.21
   ATP [cytosol] + Water [cytosol] + L-histidine [periplasm] -> ADP [cytosol] + proton [cytosol] + L-histidine [cytosol] + hydrogenphosphate [cytosol]

628. L histidine transport in via proton symport, periplasmatic
   proton [periplasm] + L-histidine [periplasm] -> proton [cytosol] + L-histidine [cytosol]

629. Hesperetin 3,7-Diglucuronide diffusion extracellular to periplasm
   Hesperetin 3,7-Diglucuronide [extracellular space] <-> Hesperetin 3,7-Diglucuronide [periplasm]

630. Glucuronate transport in via proton symport Hesperetin 3 7-Diglucuronide, periplasmatic
   proton [periplasm] + Hesperetin 3,7-Diglucuronide [periplasm] -> proton [cytosol] + Hesperetin 3,7-Diglucuronide [cytosol]

631. Hesperetin 3-O-Glucuronide 7-Sulfate diffusion extracellular to periplasm
   Hesperetin 3-O-Glucuronide 7-Sulfate [extracellular space] <-> Hesperetin 3-O-Glucuronide 7-Sulfate [periplasm]

632. Glucuronate transport in via proton symport Hesperetin 3-O-Glucuronide 7-Sulfate, periplasmatic
   proton [periplasm] + Hesperetin 3-O-Glucuronide 7-Sulfate [periplasm] -> proton [cytosol] + Hesperetin 3-O-Glucuronide 7-Sulfate [cytosol]

633. Hesperetin 3-O-Glucuronide (Aglycone Of Hesperidin) diffusion extracellular to periplasm
   Hesperetin 3-O-Glucuronide (Aglycone Of Hesperidin) [extracellular space] <-> Hesperetin 3-O-Glucuronide (Aglycone Of Hesperidin) [periplasm]

634. Glucuronate transport in via proton symport Hesperetin 3-O-Glucuronide (Aglycone Of Hesperidin), periplasmatic
   proton [periplasm] + Hesperetin 3-O-Glucuronide (Aglycone Of Hesperidin) [periplasm] -> proton [cytosol] + Hesperetin 3-O-Glucuronide (Aglycone Of Hesperidin) [cytosol]

635. beta-glucuronidase reaction product export Hesperetin 3-O-Glucuronide (Aglycone Of Hesperidin), periplasmatic
   Hesperetin 3-O-Glucuronide (Aglycone Of Hesperidin) [cytosol] -> Hesperetin 3-O-Glucuronide (Aglycone Of Hesperidin) [periplasm]

636. beta-glucuronidase reaction product export Hesperetin 3-O-Sulfate, periplasmatic
   Hesperetin 3-O-Sulfate [cytosol] -> Hesperetin 3-O-Sulfate [periplasm]

637. Hesperetin 3-O-Sulfate diffusion extracellular to periplasm
   Hesperetin 3-O-Sulfate [extracellular space] <-> Hesperetin 3-O-Sulfate [periplasm]

638. Hesperetin 7-O-Glucuronide 3-Sulfate diffusion extracellular to periplasm
   Hesperetin 7-O-Glucuronide 3-Sulfate [extracellular space] <-> Hesperetin 7-O-Glucuronide 3-Sulfate [periplasm]

639. Glucuronate transport in via proton symport Hesperetin 7-O-Glucuronide 3-Sulfate, periplasmatic
   proton [periplasm] + Hesperetin 7-O-Glucuronide 3-Sulfate [periplasm] -> proton [cytosol] + Hesperetin 7-O-Glucuronide 3-Sulfate [cytosol]

640. Hesperetin 7-O-Glucuronide (Aglycone Of Hesperidin) diffusion extracellular to periplasm
   Hesperetin 7-O-Glucuronide (Aglycone Of Hesperidin) [extracellular space] <-> Hesperetin 7-O-Glucuronide (Aglycone Of Hesperidin) [periplasm]

641. Glucuronate transport in via proton symport Hesperetin 7-O-Glucuronide (Aglycone Of Hesperidin), periplasmatic
   proton [periplasm] + Hesperetin 7-O-Glucuronide (Aglycone Of Hesperidin) [periplasm] -> proton [cytosol] + Hesperetin 7-O-Glucuronide (Aglycone Of Hesperidin) [cytosol]

642. beta-glucuronidase reaction product export Hesperetin 7-O-Glucuronide (Aglycone Of Hesperidin), periplasmatic
   Hesperetin 7-O-Glucuronide (Aglycone Of Hesperidin) [cytosol] -> Hesperetin 7-O-Glucuronide (Aglycone Of Hesperidin) [periplasm]

643. beta-glucuronidase reaction product export Hesperetin 7-O-Sulfate, periplasmatic
   Hesperetin 7-O-Sulfate [cytosol] -> Hesperetin 7-O-Sulfate [periplasm]

644. Hesperetin 7-O-Sulfate diffusion extracellular to periplasm
   Hesperetin 7-O-Sulfate [extracellular space] <-> Hesperetin 7-O-Sulfate [periplasm]

645. beta-glucuronidase reaction product export Hesperetin, periplasmatic
   Hesperetin [cytosol] -> Hesperetin [periplasm]

646. Hesperetin diffusion extracellular to periplasm
   Hesperetin [extracellular space] <-> Hesperetin [periplasm]

647. Hypoxanthine diffusion extracellular to periplasm
   Hypoxanthine [extracellular space] <-> Hypoxanthine [periplasm]

648. Hypoxanthine transport irreversible, periplasmatic
   Hypoxanthine [periplasm] -> Hypoxanthine [cytosol]

649. proton diffusion extracellular to periplasm
   proton [extracellular space] <-> proton [periplasm]

650. ibuprofen acyl glucuronide diffusion extracellular to periplasm
   ibuprofen acyl glucuronide [extracellular space] <-> ibuprofen acyl glucuronide [periplasm]

651. Glucuronate transport in via proton symport ibuprofen acyl glucuronide, periplasmatic
   proton [periplasm] + ibuprofen acyl glucuronide [periplasm] -> proton [cytosol] + ibuprofen acyl glucuronide [cytosol]

652. beta-glucuronidase reaction product export ibuprofen-S, periplasmatic
   ibuprofen-S [cytosol] -> ibuprofen-S [periplasm]

653. ibuprofen-S diffusion extracellular to periplasm
   ibuprofen-S [extracellular space] <-> ibuprofen-S [periplasm]

654. L-Idonate diffusion extracellular to periplasm
   L-Idonate [extracellular space] <-> L-Idonate [periplasm]

655. L-idonate transport via proton symport, reversible, periplasmatic, EC 3.6.3
   proton [periplasm] + L-Idonate [periplasm] <-> proton [cytosol] + L-Idonate [cytosol]

656. L-isoleucine diffusion extracellular to periplasm
   L-isoleucine [extracellular space] <-> L-isoleucine [periplasm]

657. L-isoleucine transport via ABC system, periplasmatic
   ATP [cytosol] + Water [cytosol] + L-isoleucine [periplasm] -> ADP [cytosol] + proton [cytosol] + L-isoleucine [cytosol] + hydrogenphosphate [cytosol]

658. L-isoleucine reversible transport via proton symport, periplasmatic
   proton [periplasm] + L-isoleucine [periplasm] <-> proton [cytosol] + L-isoleucine [cytosol]

659. Indomethacin Glucuronide diffusion extracellular to periplasm
   Indomethacin Glucuronide [extracellular space] <-> Indomethacin Glucuronide [periplasm]

660. Glucuronate transport in via proton symport Indomethacin Glucuronide, periplasmatic
   proton [periplasm] + Indomethacin Glucuronide [periplasm] -> proton [cytosol] + Indomethacin Glucuronide [cytosol]

661. beta-glucuronidase reaction product export Indomethacin, periplasmatic
   Indomethacin [cytosol] -> Indomethacin [periplasm]

662. Indomethacin diffusion extracellular to periplasm
   Indomethacin [extracellular space] <-> Indomethacin [periplasm]

663. indole-3-acetate diffusion extracellular to periplasm
   indole-3-acetate [extracellular space] <-> indole-3-acetate [periplasm]

664. Indole-3-acetate transport in via proton symport reversible, periplasmatic
   proton [periplasm] + indole-3-acetate [periplasm] <-> proton [cytosol] + indole-3-acetate [cytosol]

665. Indole diffusion extracellular to periplasm
   Indole [extracellular space] <-> Indole [periplasm]

666. Indole transport via proton symport, reversible, periplasmatic
   proton [periplasm] + Indole [periplasm] <-> proton [cytosol] + Indole [cytosol]

667. Inosine diffusion extracellular to periplasm
   Inosine [extracellular space] <-> Inosine [periplasm]

668. Inosine Transport in via Proton Symport, Reversible, periplasmatic
   proton [periplasm] + Inosine [periplasm] <-> proton [cytosol] + Inosine [cytosol]

669. Indanyl Glucuronide M1 diffusion extracellular to periplasm
   Indanyl Glucuronide M1 [extracellular space] <-> Indanyl Glucuronide M1 [periplasm]

670. Glucuronate transport in via proton symport Indanyl Glucuronide M1, periplasmatic
   proton [periplasm] + Indanyl Glucuronide M1 [periplasm] -> proton [cytosol] + Indanyl Glucuronide M1 [cytosol]

671. beta-glucuronidase reaction product export Indinavir, periplasmatic
   Indinavir [cytosol] -> Indinavir [periplasm]

672. Indinavir diffusion extracellular to periplasm
   Indinavir [extracellular space] <-> Indinavir [periplasm]

673. Isethionic acid diffusion extracellular to periplasm
   Isethionic acid [extracellular space] <-> Isethionic acid [periplasm]

674. isethionate transport via ABC system, periplasmatic
   ATP [cytosol] + Water [cytosol] + Isethionic acid [periplasm] -> ADP [cytosol] + proton [cytosol] + Isethionic acid [cytosol] + hydrogenphosphate [cytosol]

675. Isoniazid diffusion extracellular to periplasm
   Isoniazid [extracellular space] <-> Isoniazid [periplasm]

676. Isoniazid permease, periplasmatic
   Isoniazid [periplasm] <-> Isoniazid [cytosol]

677. Isosorbide 5-Mononitrate 2-Beta-D-Glucuronide diffusion extracellular to periplasm
   Isosorbide 5-Mononitrate 2-Beta-D-Glucuronide [extracellular space] <-> Isosorbide 5-Mononitrate 2-Beta-D-Glucuronide [periplasm]

678. Glucuronate transport in via proton symport Isosorbide 5-Mononitrate 2-Beta-D-Glucuronide, periplasmatic
   proton [periplasm] + Isosorbide 5-Mononitrate 2-Beta-D-Glucuronide [periplasm] -> proton [cytosol] + Isosorbide 5-Mononitrate 2-Beta-D-Glucuronide [cytosol]

679. beta-glucuronidase reaction product export Isosorbide 5-Mononitrate, periplasmatic
   Isosorbide 5-Mononitrate [cytosol] -> Isosorbide 5-Mononitrate [periplasm]

680. Isosorbide 5-Mononitrate  diffusion extracellular to periplasm
   Isosorbide 5-Mononitrate [extracellular space] <-> Isosorbide 5-Mononitrate [periplasm]

681. Ketoprofen Glucuronide diffusion extracellular to periplasm
   Ketoprofen Glucuronide [extracellular space] <-> Ketoprofen Glucuronide [periplasm]

Subsystem: Transport, periplasmatic